# Taurine and hypotaurine metabolism - Staphylococcus aureus subsp. aureus FDAARGOS_5
KEGG pathway sauf00430
Organism: Staphylococcus aureus subsp. aureus FDAARGOS_5 (Prokaryotes > Bacteria > Bacilli > Staphylococcus)
The steps and any description are KEGG's general ones. This genome's genes are matched to them by orthology.
Class: Metabolism > Metabolism of other amino acids

Phosphate acetyltransferase-acetate kinase pathway, acetyl-CoA => acetate (module M00579, complete in this genome):
Step 1: Acetyl-CoA <=> Acetyl phosphate. Acetyl-CoA + Orthophosphate <=> CoA + Acetyl phosphate (R00230, EC 2.3.1.8). Catalysed by phosphate acetyltransferase: pta (X998_0629).
Step 2: Acetyl phosphate <=> Acetate. ATP + Acetate <=> ADP + Acetyl phosphate (R00315, EC 2.7.2.1). Catalysed by acetate kinase: X998_1726.

Further reactions:
* L-Glutamate => 2-Oxoglutarate. L-Glutamate + NAD+ + H2O <=> 2-Oxoglutarate + Ammonia + NADH + H+ (R00243, EC 1.4.1.2). Catalysed by glutamate dehydrogenase: X998_0936.
* Taurine => 5-L-Glutamyl-taurine. (5-L-Glutamyl)-peptide + Taurine <=> Peptide + 5-L-Glutamyl-taurine (R01687, EC 2.3.2.2). Catalysed by gamma-glutamyltranspeptidase / glutathione hydrolase: ggt (X998_0185).
* L-Alanine <=> Pyruvate. L-Alanine + NAD+ + H2O <=> Pyruvate + Ammonia + NADH + H+ (R00396, EC 1.4.1.1). Catalysed by alanine dehydrogenase: ald (X998_1447), ald (X998_1724).

Modules complete in this genome:
* Phosphate acetyltransferase-acetate kinase pathway, acetyl-CoA => acetate (M00579)
